GCA_025147485.1 (dienerlab/2026_strain_course): tetracenomycin C biosynthesis
Organism: an organism or community that the file does not name
3 reactions and 6 genes.

- H+ + Malonyl-CoA → CO2 + Acetyl-CoA in the cytosol. malonyl-CoA carboxy-lyase (acetyl-CoA-forming) (EC 4.1.1.9), encoded by CP102263_1_1117 or CP102263_1_758.
- Methylmalonyl-CoA → CO2 + Propionyl-CoA in the cytosol. Methylmalonyl-CoA carboxy-lyase (EC 4.1.1.9), encoded by ((CP102263_1_1968 or CP102263_1_2145) and (CP102263_1_2148 or CP102263_1_2678)) or CP102263_1_1117 or CP102263_1_758.
- H+ + L-methylmalonyl-CoA → CO2 + Propionyl-CoA in the cytosol. methylmalonyl-CoA carboxy-lyase (EC 4.1.1.9), encoded by ((CP102263_1_1968 or CP102263_1_2145) and (CP102263_1_2148 or CP102263_1_2678)) or CP102263_1_1117 or CP102263_1_758.

Genes: CP102263_1_1117, CP102263_1_758, CP102263_1_1968, CP102263_1_2145, CP102263_1_2148, CP102263_1_2678